Tetracycline biosynthesis in Thermus thermophilus (strain HB8 / ATCC 27634 / DSM 579)
Subsystem of Path2Models BMID000000140498, a genome-scale metabolic model of Thermus thermophilus (strain HB8 / ATCC 27634 / DSM 579). It holds 1 reaction and 4 genes.
The model assigns no subsystems; reactions are grouped by the KEGG pathway of their KEGG reaction, so a group may be only a fragment of its pathway. Arrows are two-way because the pipeline did not curate directions.

- H(+) + malonyl-CoA(5-) + ADP + phosphate ⇌ acetyl-CoA(4-) + ATP + bicarbonate in the intracellular. Acetyl-CoA:carbon-dioxide ligase (ADP-forming) (EC 6.4.1.2), encoded by accC [TTHA1123] or accB [TTHA1124] or TTH_RS08960 [TTHA1767] or accD [TTHA1768].